One subsystem of KBase model GCF_000949425.1, a genome-scale metabolic model of Paenibacillus sp. IHBB 10380: 3 reactions and 3 genes.
The model file names no subsystems; reactions are grouped by the subsystem or pathway that their identifiers have in BiGG, VMH, KEGG or MetaCyc, so a group may be only a fragment of its pathway.

reaction | equation | compartment | EC | gene rule | PMID
1D-myo-Inositol 1-phosphate phosphohydrolase | H2O + Inositol 1-phosphate → Phosphate + L-Inositol | cytosol | 3.1.3.25 | UB51_RS25915 and UB51_RS10315 | -
1D-myo-Inositol 4-phosphate phosphohydrolase | H2O + Inositol 4-phosphate → Phosphate + L-Inositol | cytosol | 3.1.3.25 | UB51_RS25915 and UB51_RS10315 | -
2,4,6/3,5-Pentahydroxycyclohexanone hydro-lyase | 2-Inosose → H2O + DKDI | cytosol | 4.2.1.44 | UB51_RS04685 | -

Subsystem: Inositol phosphate metabolism